One subsystem of Model Exported from COBRA Toolbox (emilpaulitz/PCM), a genome-scale metabolic model of an organism or community that the file does not name: 6 reactions and 1 gene.

reaction | equation | compartment | EC | gene rule | PMID
L-arginine amidinohydrolase | H2O, water + L-Arginine + 0.00931979 prot_Q9ZPF5 → L-Ornithine + Urea | chloroplast | 3.5.3.1 | At4g08870 | -
L-arginine amidinohydrolase (reversible) | L-Ornithine + Urea + 0.00931979 prot_Q9ZPF5 → H2O, water + L-Arginine | chloroplast | 3.5.3.1 | At4g08870 | -
(spontaneous) (reversible) | H2O, water + H+, proton + (S)-1-pyrroline-5-carboxylate → L-glutamic | chloroplast | - | - | -
L-ornithine:2-oxo-acid aminotransferase (reversible) | Glutamate + L-glutamic + 0.447201 prot_standard → alpha-Ketoglutarate, 2-Oxoglutarate + L-Ornithine + H+, proton | chloroplast | 2.6.1.13 | - | -
L-ornithine:2-oxo-acid aminotransferase | alpha-Ketoglutarate, 2-Oxoglutarate + L-Ornithine + H+, proton + 0.447201 prot_standard → Glutamate + L-glutamic | chloroplast | 2.6.1.13 | - | -
(spontaneous) | L-glutamic → H2O, water + H+, proton + (S)-1-pyrroline-5-carboxylate | chloroplast | - | - | -

Subsystem: MetaCyc:L-arginine degradation VI (arginase 2 pathway)